One subsystem of Ochrobactrum_A_rhizosphaerae_MAG_03_testmultiplegenomes (TheMEMOLab/SalmonMicrobialGenomeAtlas_SMGA), a genome-scale metabolic model of an organism or community that the file does not name: 20 reactions and 24 genes.
The model file names no subsystems; reactions are grouped by the subsystem or pathway that their identifiers have in BiGG, VMH, KEGG or MetaCyc, so a group may be only a fragment of its pathway.

1. Methylmalonyl CoA CoA carbonylmutase, EC 5.4.99.2
   Succinyl-CoA -> mmcoa_R  (cytosol)
   Genes: Ochrobactrum_A_rhizosphaerae_MAG_03__testmultiplegenomes.RAST.CDS.614

2. Methylmalonyl CoA epimerase, EC 5.1.99.1
   mmcoa_R <-> mmcoa_S  (cytosol)
   Genes: Ochrobactrum_A_rhizosphaerae_MAG_03__testmultiplegenomes.RAST.CDS.408

3. acetyl CoA propanoyl CoA 2 C acetyltransferase, EC 2.3.1.16, 2.3.1.9
   Acetyl-CoA + Propanoyl-CoA <-> CoA + 2-Methyl-3-acetoacetyl-CoA  (cytosol)
   Genes: Ochrobactrum_A_rhizosphaerae_MAG_03__testmultiplegenomes.RAST.CDS.3030 or Ochrobactrum_A_rhizosphaerae_MAG_03__testmultiplegenomes.RAST.CDS.3336

4. 2S 3S 3 hydroxy 2 methylbutanoyl CoA NAD plus oxidoreductase, EC 1.1.1.178, 1.1.1.35
   NAD+ + (S)-3-Hydroxy-2-methylbutyryl-CoA <-> H+ + NADH + 2-Methyl-3-acetoacetyl-CoA  (cytosol)
   Genes: (Ochrobactrum_A_rhizosphaerae_MAG_03__testmultiplegenomes.RAST.CDS.3335 or Ochrobactrum_A_rhizosphaerae_MAG_03__testmultiplegenomes.RAST.CDS.2966) and Ochrobactrum_A_rhizosphaerae_MAG_03__testmultiplegenomes.RAST.CDS.3335

5. L Leucine 2 oxoglutarate aminotransferase, EC 2.6.1.42, 2.6.1.6, 2.6.1.67
   2-Oxoglutarate + L-Leucine <-> L-Glutamate + 4-Methyl-2-oxopentanoate  (cytosol)
   Genes: Ochrobactrum_A_rhizosphaerae_MAG_03__testmultiplegenomes.RAST.CDS.38 or Ochrobactrum_A_rhizosphaerae_MAG_03__testmultiplegenomes.RAST.CDS.2547

6. R07601, EC 1.2.4.4
   H+ + Thiamine diphosphate + 4-Methyl-2-oxopentanoate -> CO2 + 3-Methyl-1-hydroxybutyl-TPP  (cytosol)
   Genes: (Ochrobactrum_A_rhizosphaerae_MAG_03__testmultiplegenomes.RAST.CDS.2967 or Ochrobactrum_A_rhizosphaerae_MAG_03__testmultiplegenomes.RAST.CDS.2697) and (Ochrobactrum_A_rhizosphaerae_MAG_03__testmultiplegenomes.RAST.CDS.2967 or Ochrobactrum_A_rhizosphaerae_MAG_03__testmultiplegenomes.RAST.CDS.2696)

7. L Valine 2 oxoglutarate aminotransferase, EC 2.6.1.42, 2.6.1.6
   2-Oxoglutarate + L-Valine <-> L-Glutamate + 3-Methyl-2-oxobutanoate  (cytosol)
   Genes: Ochrobactrum_A_rhizosphaerae_MAG_03__testmultiplegenomes.RAST.CDS.38 or Ochrobactrum_A_rhizosphaerae_MAG_03__testmultiplegenomes.RAST.CDS.2547

8. R07599, EC 1.2.4.4
   H+ + Thiamine diphosphate + 3-Methyl-2-oxobutanoate -> CO2 + 2m1hptpp  (cytosol)
   Genes: (Ochrobactrum_A_rhizosphaerae_MAG_03__testmultiplegenomes.RAST.CDS.2697 or Ochrobactrum_A_rhizosphaerae_MAG_03__testmultiplegenomes.RAST.CDS.2967) and (Ochrobactrum_A_rhizosphaerae_MAG_03__testmultiplegenomes.RAST.CDS.2696 or Ochrobactrum_A_rhizosphaerae_MAG_03__testmultiplegenomes.RAST.CDS.2967)

9. R07600, EC 1.2.4.4
   Lipoamide + 2m1hptpp <-> Thiamine diphosphate + S-(2-Methylpropanoyl)-dihydrolipoamide  (cytosol)
   Genes: (Ochrobactrum_A_rhizosphaerae_MAG_03__testmultiplegenomes.RAST.CDS.2967 or Ochrobactrum_A_rhizosphaerae_MAG_03__testmultiplegenomes.RAST.CDS.2697) and (Ochrobactrum_A_rhizosphaerae_MAG_03__testmultiplegenomes.RAST.CDS.2967 or Ochrobactrum_A_rhizosphaerae_MAG_03__testmultiplegenomes.RAST.CDS.2696)

10. 2 methylpropanoyl CoA enzyme N6 dihydrolipoyllysine S 2 methylpropanoyltransferase, EC 2.3.1.168
   Dihydrolipoamide + Isobutyryl-CoA <-> CoA + S-(2-Methylpropanoyl)-dihydrolipoamide  (cytosol)
   Genes: Ochrobactrum_A_rhizosphaerae_MAG_03__testmultiplegenomes.RAST.CDS.2698 or Ochrobactrum_A_rhizosphaerae_MAG_03__testmultiplegenomes.RAST.CDS.2969

11. R07603, EC 1.2.4.4
   H+ + Thiamine diphosphate + (S)-3-Methyl-2-oxopentanoate -> CO2 + 2m1hbtpp  (cytosol)
   Genes: (Ochrobactrum_A_rhizosphaerae_MAG_03__testmultiplegenomes.RAST.CDS.2697 or Ochrobactrum_A_rhizosphaerae_MAG_03__testmultiplegenomes.RAST.CDS.2967) and (Ochrobactrum_A_rhizosphaerae_MAG_03__testmultiplegenomes.RAST.CDS.2967 or Ochrobactrum_A_rhizosphaerae_MAG_03__testmultiplegenomes.RAST.CDS.2696)

12. L Isoleucine 2 oxoglutarate aminotransferase, EC 2.6.1.42
   2-Oxoglutarate + L-Isoleucine <-> L-Glutamate + (S)-3-Methyl-2-oxopentanoate  (cytosol)
   Genes: Ochrobactrum_A_rhizosphaerae_MAG_03__testmultiplegenomes.RAST.CDS.2547 or Ochrobactrum_A_rhizosphaerae_MAG_03__testmultiplegenomes.RAST.CDS.38

13. Propanoyl CoA carbon dioxide ligase ADP forming, EC 6.4.1.3
   ATP + Bicarbonate + Propanoyl-CoA -> H+ + ADP + Phosphate + mmcoa_S  (cytosol)
   Genes: Ochrobactrum_A_rhizosphaerae_MAG_03__testmultiplegenomes.RAST.CDS.612 or Ochrobactrum_A_rhizosphaerae_MAG_03__testmultiplegenomes.RAST.CDS.613

14. S 3 Hydroxy 3 methylglutaryl CoA hydro lyase trans 3 methylglutaconyl CoA forming, EC 4.2.1.18
   Hydroxymethylglutaryl CoA <-> H2O + 3-Methylglutaconyl-CoA  (cytosol)
   Genes: Ochrobactrum_A_rhizosphaerae_MAG_03__testmultiplegenomes.RAST.CDS.2574

15. 3 methylbutanoyl CoA acceptor 2 3 oxidoreductase, EC 1.3.8.4, 1.3.99.10, 1.3.99.3
   FADH2 + 3-Methylbut-2-enoyl-CoA -> H+ + FAD + Isovaleryl-CoA  (cytosol)
   Genes: Ochrobactrum_A_rhizosphaerae_MAG_03__testmultiplegenomes.RAST.CDS.2578

16. 3 Methylcrotonoyl CoA carbon dioxide ligase ADP forming, EC 6.4.1.4
   ATP + Bicarbonate + 3-Methylbut-2-enoyl-CoA -> H+ + ADP + Phosphate + 3-Methylglutaconyl-CoA  (cytosol)
   Genes: Ochrobactrum_A_rhizosphaerae_MAG_03__testmultiplegenomes.RAST.CDS.2576 or Ochrobactrum_A_rhizosphaerae_MAG_03__testmultiplegenomes.RAST.CDS.2577

17. L Alanine 3 oxopropanoate aminotransferase, EC 2.6.1.18
   L-Alanine + 2-Methyl-3-oxopropanoate <-> Pyruvate + 3aib_L  (cytosol)
   Genes: Ochrobactrum_A_rhizosphaerae_MAG_03__testmultiplegenomes.RAST.CDS.3411

18. 2S 3S 3 Hydroxy 2 methylbutanoyl CoA hydro liase, EC 4.2.1.17
   (S)-3-Hydroxy-2-methylbutyryl-CoA <-> H2O + Trans-2-Methylbut-2-enoyl-CoA  (cytosol)
   Genes: Ochrobactrum_A_rhizosphaerae_MAG_03__testmultiplegenomes.RAST.CDS.3335 or (Ochrobactrum_A_rhizosphaerae_MAG_03__testmultiplegenomes.RAST.CDS.1267 or Ochrobactrum_A_rhizosphaerae_MAG_03__testmultiplegenomes.RAST.CDS.454 or Ochrobactrum_A_rhizosphaerae_MAG_03__testmultiplegenomes.RAST.CDS.2965)

19. S 3 Hydroxyisobutyryl CoA hydro lyase, EC 4.2.1.17
   H2O + 2-Methylprop-2-enoyl-CoA <-> (S)-3-Hydroxyisobutyryl-CoA  (cytosol)
   Genes: Ochrobactrum_A_rhizosphaerae_MAG_03__testmultiplegenomes.RAST.CDS.2965 or Ochrobactrum_A_rhizosphaerae_MAG_03__testmultiplegenomes.RAST.CDS.1267 or Ochrobactrum_A_rhizosphaerae_MAG_03__testmultiplegenomes.RAST.CDS.454

20. S 3 Hydroxyisobutyryl CoA hydrolase, EC 3.1.2.4
   H2O + (S)-3-Hydroxyisobutyryl-CoA -> H+ + CoA + 3-Hydroxy-2-methylpropanoate  (cytosol)
   Genes: Ochrobactrum_A_rhizosphaerae_MAG_03__testmultiplegenomes.RAST.CDS.3283

Subsystem: Valine, leucine and isoleucine degradation